carve_gram_Btheta (inestm28/BioinformaticsDissertation2022): Amino Acid Metabolism
Organism: an organism or community that the file does not name
36 reactions and 10 genes.
The model file names no subsystems; reactions are grouped by the subsystem or pathway that their identifiers have in BiGG, VMH, KEGG or MetaCyc, so a group may be only a fragment of its pathway.

1. Aminopeptidase (AMPEP1)
   Gly asn L + H2O <-> L-Asparagine + Glycine  (cytosol)
   Genes: WP_008766347.1

2. Aminopeptidase (AMPEP10)
   Gly asp L + H2O <-> L-Aspartate + Glycine  (cytosol)
   Genes: WP_008766347.1

3. Aminopeptidase (AMPEP13)
   Ala L asp L + H2O <-> L-Alanine + L-Aspartate  (cytosol)
   Genes: WP_008766347.1

4. L-alanine dehydrogenase (ALAD_L), EC 1.4.1.1
   L-Alanine + H2O + NAD+ -> H+ + NADH + Ammonium + Pyruvate  (cytosol)
   Genes: WP_011107857.1

5. Aminopeptidase (AMPEP12)
   Ala-Gln + H2O <-> L-Alanine + L-Glutamine  (cytosol)
   Genes: WP_008766347.1

6. Aminopeptidase (AMPEP14)
   H2O + H+ + Met L ala L C8H16N2O3S <-> L-Alanine + L-Methionine  (cytosol)
   Genes: WP_008766347.1

7. Aminopeptidase (AMPEP2)
   Ala-L-Thr-L + H2O <-> L-Alanine + L-Threonine  (cytosol)
   Genes: WP_008766347.1

8. Aminopeptidase (AMPEP4)
   L-alanylglycine + H2O <-> L-Alanine + Glycine  (cytosol)
   Genes: WP_008766347.1

9. Aminopeptidase (AMPEP5)
   Ala L glu L + H2O <-> L-Alanine + L-Glutamate  (cytosol)
   Genes: WP_008766347.1

10. Aminopeptidase (AMPEP6)
   Ala-Leu + H2O <-> L-Alanine + L-Leucine  (cytosol)
   Genes: WP_008766347.1

11. Aminopeptidase (AMPEP7)
   Ala-His + H2O <-> L-Alanine + L-Histidine  (cytosol)
   Genes: WP_008766347.1

12. Gly-Leu aminopeptidase (GLYLEUAP)
   Gly-Leu + H2O <-> Glycine + L-Leucine + H+  (cytosol)
   Genes: WP_008766347.1

13. Aminopeptidase (AMPEP3)
   Gly-Gln + H2O <-> L-Glutamine + Glycine  (cytosol)
   Genes: WP_008766347.1

14. Aminopeptidase (AMPEP8)
   Gly glu L + H2O <-> L-Glutamate + Glycine  (cytosol)
   Genes: WP_008766347.1

15. Aminopeptidase (AMPEP9)
   Gly-Met + H2O <-> Glycine + L-Methionine  (cytosol)
   Genes: WP_008766347.1

16. Gly-Cys aminopeptidase (GLYCYSAP)
   Gly-Cys + H2O <-> L-Cysteine + Glycine + H+  (cytosol)
   Genes: WP_008766347.1

17. Aspartate transaminase (ASPTA4)
   2-Oxoglutarate + L-Cysteine -> L-Glutamate + Mercaptopyruvate  (cytosol)
   Genes: WP_008763512.1

18. Gly-Phe aminopeptidase (GLYPHEAP)
   Gly-Phe + H2O <-> Glycine + L-Phenylalanine + H+  (cytosol)
   Genes: WP_008766347.1

19. Gly-Try aminopeptidase (GLYTYRAP)
   Gly-Tyr + H2O <-> Glycine + L-Tyrosine + H+  (cytosol)
   Genes: WP_008766347.1

20. Phospho-threonine phosphatase (PTHRP)
   H2O + L-Threonine O-3-phosphate <-> Phosphate + L-Threonine  (cytosol)
   Genes: WP_011108468.1

21. Argininosuccinate synthase, reversible (ARGSS2)
   L-Aspartate + ATP + L-Citrulline -> AMP + N(omega)-(L-Arginino)succinate + Diphosphate + H+  (cytosol)
   Genes: WP_008762697.1

22. L-Aspartate 2-oxoglutarate aminotransferase (LASP2OA)
   L-Arogenate + Oxaloacetate <-> L-Aspartate + Prephenate + H+  (cytosol)

23. Aminopeptidase (AMPEP11)
   Gly pro L C7H12N2O3 + H2O -> Glycine + H+ + L-Proline  (cytosol)
   Genes: WP_008766347.1

24. Aminopeptidase (AMPEP16)
   H2O + Lysine-glutamine-glycine tripeptide -> L-Glutamate + Glycine + L-Lysine  (cytosol)
   Genes: WP_008766347.1

25. Aminopeptidase (AMPEP17)
   Glycine-glycine-glutamine tripeptide + H2O -> L-Glutamine + 2 Glycine  (cytosol)
   Genes: WP_008766347.1

26. Aminopeptidase (AMPEP18)
   H2O + Serine-glutamine-glycine tripeptide -> L-Glutamate + Glycine + L-Serine  (cytosol)
   Genes: WP_008766347.1

27. Carboxyspermidine dehydrogenase (CSPMDDH), EC 1.5.1.43
   L-Aspartate 4-semialdehyde + H+ + NADPH + Putrescine -> Carboxyspermidine + H2O + NADP+  (cytosol)

28. Carboxynorspermidine decarboxylase (CSPMDDC), EC 4.1.1.96
   Carboxyspermidine + H+ -> CO2 + Spermidine  (cytosol)
   Genes: WP_011107393.1

29. 3-deoxy-D-arabino-heptulosonate 7-phosphate synthetase (DDPA_1)
   D-Erythrose 4-phosphate + H2O + Phosphoenolpyruvate -> 2-Dehydro-3-deoxy-D-arabino-heptonate 7-phosphate + Phosphate  (cytosol)
   Genes: WP_008760854.1

30. 3-dehydroquinate synthase (DHQS_2)
   2-Dehydro-3-deoxy-D-arabino-heptonate 7-phosphate -> 3-Dehydroquinate + Phosphate  (cytosol)
   Genes: WP_011109049.1

31. LL-diaminopimelate aminotransferase (LDAPAT), EC 2.6.1.83
   LL-2,6-Diaminoheptanedioate + 2-Oxoglutarate -> L-Glutamate + H2O + H+ + 2,3,4,5-Tetrahydrodipicolinate  (cytosol)
   Genes: WP_008765060.1

32. 2 oxobutanoyl coa phosphotransacetylation (PTAILE)
   2-Methylbutanoyl-CoA + Phosphate -> 2 methylbutanoyl p + CoA  (cytosol)

33. 2 methylbutanoyl p acyl kinase (ACKILE)
   2 methylbutanoyl p + ADP -> 2 methyl butanoic acid + ATP  (cytosol)

34. 2 methylbutanoic acid transport H symport (2MBAt6)
   2 methyl butanoic acid [cytosol] + H+ [cytosol] <-> 2 methyl butanoic acid [extracellular space] + H+ [extracellular space]

35. PUTA3, EC 1.2.1.88, 1.5.1.12
   L-Glutamate 5-semialdehyde + H2O + NAD+ -> L-Glutamate + 2 H+ + NADH  (cytosol)
   Genes: WP_048696927.1

36. Phosphoserine:homoserine phosphotransferase (STPT1)
   L-Homoserine + O-Phospho-L-serine -> O-Phospho-L-homoserine + L-Serine  (cytosol)

Genes: WP_011107857.1, WP_008766347.1, WP_008762697.1, WP_008763512.1, WP_011107393.1, WP_008760854.1, WP_011109049.1, WP_008765060.1, WP_011108468.1, WP_048696927.1